Glyoxylate Metabolism in Escherichia coli (genome 562.13554)
Subsystem of BiGGr 562_13554, a genome-scale metabolic model of Escherichia coli (genome 562.13554). It holds 5 reactions and 4 genes.
The model file names no subsystems; reactions are grouped by the subsystem or pathway that their identifiers have in BiGG, VMH, KEGG or MetaCyc, so a group may be only a fragment of its pathway.

- ATP(4-) + D-glycerate → 3-phosphonato-D-glycerate(3-) + ADP(3-) + hydron in the cytosol. glycerate kinase (EC 2.7.1.31), encoded by POGFGMIM_00559. Rhea 23516.
- 2 glyoxylate + hydron → 2-hydroxy-3-oxopropanoate + CO2 in the cytosol. glyoxalate carboligase (EC 4.1.1.47), encoded by POGFGMIM_00552. Rhea 10136.
- glyoxylate + hydron + NADH(2-) → glycolate + NAD(1-) in the cytosol. Glycolate dehydrogenase (NAD) (EC 1.1.1.26, 1.1.1.29, 1.1.1.79), encoded by POGFGMIM_04338 or POGFGMIM_01303. Rhea 18229.
- glyoxylate + hydron + NADPH(4-) → glycolate + NADP(3-) in the cytosol. Glycolate dehydrogenase (NADP) (EC 1.1.1.79), encoded by POGFGMIM_01303 or POGFGMIM_04338. Rhea 10992.
- dehydroglycinate + H2O + hydron → glyoxylate + ammonium in the cytosol. Dehydroglycine Hydratase, spontaneous (no gene). Rhea 33347.